Results_151012_glucose_0.25_iMM904_NADcorrected_1127_FTHFLm (tlawrence3/Tasmanian-Devil): Exchange and demand reactions
Organism: Saccharomyces cerevisiae S288C
126 reactions.

Boundary reactions, extracellular space, both ways: 1 3 beta D Glucan; 2_Hydroxybutyrate; 2 methylbutyl acetate; 2_methylbutyraldehyde; 2 methyl 1 butanol; 2_methylpropanal; 2_phenylethanol; 3 Carboxy 3 hydroxy 4 methylpentanoate; 3_Methylbutanal; S 3 Methyl 2 oxopentanoate; 4_Aminobenzoate; 5 Amino 4 oxopentanoate; Acetate; Acetaldehyde; Acetic_ester; Adenine; Adenosine; 2_Oxoglutarate; Allantoin; Allantoate; S Adenosyl L methionine; L_Arginine; L_Asparagine; L_Aspartate; Choline; CO2; Cytosine; L_Cysteine; Cytidine; Deoxyadenosine; Decanoate n C100; Dodecanoate n C120; Deoxyguanosine; Deoxyinosine; dTTP; Deoxyuridine; episterol; episterol ester yeast specific; Ergosterol; ergosterol ester yeast specific; Ethanolamine; Ethanol; Fe2; fecosterol; fecosterol ester yeast specific; FMN; Formate; Fumarate; sn Glycero 3 phosphocholine; sn Glycero 3 phospho 1 inositol; D_Galacturonate; D Glucosamine 6 phosphate; Glycolaldehyde; D_Glucose; L_Glutamine; Glyoxylate; Glycerol; Guanosine; Reduced_glutathione; Guanine; H2O; H; Hexadecanoate n C160; Hexadecenoate n C161; hexacosanoate n C260; L_Histidine; Hypoxanthine; isoamyl_acetate; Isoamyl_alcohol; isobutyl_acetate; isobutyl_alcohol; Indole 3 acetaldehyde; L_Isoleucine; Indole 3 ethanol; myo_Inositol; Inosine; Lanosterol; lanosterol ester yeast specific; L_Leucine; L_Lysine; L_Malate; L_Methionine; Nicotinamide adenine dinucleotide phosphate; Ammonium; NMN; O2; Oxaloacetate; octadecanoate n C180; octadecenoate n C181; octadecadienoate n C182; Phenylacetaldehyde; Adenosine 3 5 bisphosphate; Phosphatidylcholine yeast specific; Pectin; L_Phenylalanine; Phenethyl_acetate; Phosphate; R Pantothenate; L_Proline; phosphatidyl 1D myo inositol yeast specific; Putrescine; Pyruvate; D_Ribose; Riboflavin; L_Sorbitol; L_Serine; Sulfate; Spermidine; L_Sorbose; Thiamin; Thiamin_monophosphate; Thiamine_diphosphate; L_Threonine; Thymine; Thymidine; Trehalose; L_Tryptophan; tetradecanoate n C140; L_Tyrosine; Urea; Uridine; L_Valine; Xanthine; Xanthosine; zymosterol; zymosterol ester yeast specific.